1679444.0 (lanl/friendlyNets): Pyruvate metabolism
Organism: Neoakkermansia glycaniphila
6 reactions and 8 genes.
The model file names no subsystems; reactions are grouped by the subsystem or pathway that their identifiers have in BiGG, VMH, KEGG or MetaCyc, so a group may be only a fragment of its pathway.

1. oxaloacetate carboxy-lyase (pyruvate-forming) (rxn00162_c0), EC 1.1.1.38, 1.1.1.40, 4.1.1.112
   Oxaloacetate + H+ -> CO2 + Pyruvate  (cytosol)
   Genes: SEH71568.1 or SEH77017.1 or SEH77008.1

2. ATP:pyruvate,water phosphotransferase (rxn00147_c0), EC 2.7.9.2
   H2O + ATP + Pyruvate -> Phosphate + AMP + Phosphoenolpyruvate + 3 H+  (cytosol)
   Genes: SEH97638.1

3. ATP:pyruvate,phosphate phosphotransferase (rxn00151_c0), EC 2.7.9.1
   ATP + Phosphate + Pyruvate -> PPi + AMP + Phosphoenolpyruvate + 2 H+  (cytosol)
   Genes: SEH94579.1

4. Acetyl phosphate phosphohydrolase (rxn00227_c0), EC 3.6.1.7
   H2O + Acetylphosphate -> Phosphate + Acetate + H+  (cytosol)
   Genes: SEH80098.1

5. (S)-Malate:NADP+ oxidoreductase(oxaloacetate-decarboxylating) (rxn00161_c0), EC 1.1.1.40
   NADP + L-Malate -> NADPH + CO2 + Pyruvate  (cytosol)
   Genes: SEH89220.1

6. (R)-S-Lactoylglutathione methylglyoxal-lyase (isomerizing) (rxn01834_c0), EC 4.4.1.5
   (R)-S-Lactoylglutathione <-> GSH + 2-Oxopropanal  (cytosol)
   Genes: SEI01021.1